A KEGG organism pathway
Organism: Halorhabdus sp. CBA1104 (Prokaryotes > Archaea > Methanobacteriota > Halorhabdus)
Projected from a reference pathway through KEGG orthologs, so not all of it need apply to this organism.

Reaction sequence 1 (genes listed for only part of it):
1. 5-Phospho-alpha-D-ribose 1-diphosphate <=> 1-(5-Phospho-D-ribosyl)-ATP. Reaction R01071. No gene is listed for this step.
2. 1-(5-Phospho-D-ribosyl)-ATP => Phosphoribosyl-AMP. 1-(5-Phospho-D-ribosyl)-ATP + H2O <=> Phosphoribosyl-AMP + Diphosphate (R04035, EC 3.6.1.31). Catalysed by phosphoribosyl-ATP pyrophosphohydrolase: hisE (Hrd1104_00680).
3. Phosphoribosyl-AMP => 5-(5-Phospho-D-ribosylaminoformimino)-1-(5-phosphoribosyl)-imidazole-4-carboxamide. Phosphoribosyl-AMP + H2O <=> 5-(5-Phospho-D-ribosylaminoformimino)-1-(5-phosphoribosyl)-imidazole-4-carboxamide (R04037, EC 3.5.4.19). Catalysed by phosphoribosyl-AMP cyclohydrolase: hisI (Hrd1104_11250).
4. 5-(5-Phospho-D-ribosylaminoformimino)-1-(5-phosphoribosyl)-imidazole-4-carboxamide <=> N-(5'-Phospho-D-1'-ribulosylformimino)-5-amino-1-(5''-phospho-D-ribosyl)-4-imidazolecarboxamide (R04640, EC 5.3.1.16). Catalysed by phosphoribosylformimino-5-aminoimidazole carboxamide ribotide isomerase: Hrd1104_10460.
5. N-(5'-Phospho-D-1'-ribulosylformimino)-5-amino-1-(5''-phospho-D-ribosyl)-4-imidazolecarboxamide => D-erythro-1-(Imidazol-4-yl)glycerol 3-phosphate. N-(5'-Phospho-D-1'-ribulosylformimino)-5-amino-1-(5''-phospho-D-ribosyl)-4-imidazolecarboxamide + L-Glutamine <=> D-erythro-1-(Imidazol-4-yl)glycerol 3-phosphate + 1-(5'-Phosphoribosyl)-5-amino-4-imidazolecarboxamide + L-Glutamate (R04558, EC 4.3.2.10). Catalysed by imidazole glycerol-phosphate synthase subunit HisF: hisF (Hrd1104_02460); imidazole glycerol-phosphate synthase subunit HisH: hisH (Hrd1104_11210).
6. D-erythro-1-(Imidazol-4-yl)glycerol 3-phosphate => 3-(Imidazol-4-yl)-2-oxopropyl phosphate. D-erythro-1-(Imidazol-4-yl)glycerol 3-phosphate <=> 3-(Imidazol-4-yl)-2-oxopropyl phosphate + H2O (R03457, EC 4.2.1.19). Catalysed by imidazoleglycerol-phosphate dehydratase: hisB (Hrd1104_10445).
7. 3-(Imidazol-4-yl)-2-oxopropyl phosphate <=> L-Histidinol phosphate. L-Histidinol phosphate + 2-Oxoglutarate <=> 3-(Imidazol-4-yl)-2-oxopropyl phosphate + L-Glutamate (R03243, EC 2.6.1.9). Catalysed by histidinol-phosphate aminotransferase: Hrd1104_05870.
8. L-Histidinol phosphate => L-Histidinol. L-Histidinol phosphate + H2O <=> L-Histidinol + Orthophosphate (R03013, EC 3.1.3.15). Catalysed by histidinol-phosphatase (PHP family): Hrd1104_03650.
9. L-Histidinol => L-Histidinal. L-Histidinol + NAD+ <=> L-Histidinal + NADH + H+ (R03012, EC 1.1.1.23). Catalysed by histidinol dehydrogenase: hisD (Hrd1104_04105).
10. L-Histidinal => L-Histidine. L-Histidinal + H2O + NAD+ <=> L-Histidine + NADH + H+ (R01163, EC 1.1.1.23). Catalysed by histidinol dehydrogenase: hisD.

The pathway described above: Histidine metabolism - Halorhabdus sp. CBA1104
KEGG pathway hala00340
Class: Metabolism > Amino acid metabolism
